Arginine and proline metabolism in Burkholderia gladioli
Subsystem of Burkholderia.gladioli_12_model (LanCong07/maize), a genome-scale metabolic model of Burkholderia gladioli. It holds 7 reactions and 4 genes.
The model file names no subsystems; reactions are grouped by the subsystem or pathway that their identifiers have in BiGG, VMH, KEGG or MetaCyc, so a group may be only a fragment of its pathway.

reaction | equation | compartment | EC | gene rule | PMID
Carbamoyl-phosphate synthase (glutamine-hydrolysing) | 2 ATP + L-Glutamine + H2O + Bicarbonate → 2 ADP + Carbamoyl phosphate + L-Glutamate + 2 H+ + Phosphate | cytosol | 6.3.5.5 | bin2_SPAdes_re_assembly_contigs_fa_5 | -
Ornithine transaminase | 2-Oxoglutarate + Ornithine ⇌ L-Glutamate 5-semialdehyde + L-Glutamate | cytosol | 2.6.1.13 | - | -
Proline dehydrogenase | Flavin adenine dinucleotide oxidized + L-Proline → 1-Pyrroline-5-carboxylate + Flavin adenine dinucleotide reduced + H+ | cytosol | 1.5.-.-, 1.5.99.8 | bin2_SPAdes_re_assembly_contigs_fa_1 | -
1-pyrroline-5-carboxylate dehydrogenase | 1-Pyrroline-5-carboxylate + 2 H2O + Nicotinamide adenine dinucleotide → L-Glutamate + H+ + Nicotinamide adenine dinucleotide - reduced | cytosol | 1.2.1.88, 1.5.1.12 | bin2_SPAdes_re_assembly_contigs_fa_1 | -
Proline dehydrogenase (q8) | L-Proline + Ubiquinone-8 → 1-Pyrroline-5-carboxylate + H+ + Ubiquinol-8 | cytosol | - | bin2_SPAdes_re_assembly_contigs_fa_1 | -
Succinate-semialdehyde dehydrogenase (NAD) | H2O + Nicotinamide adenine dinucleotide + Succinic semialdehyde → 2 H+ + Nicotinamide adenine dinucleotide - reduced + Succinate | cytosol | 1.2.1.16, 1.2.1.24 | bin2_SPAdes_re_assembly_contigs_fa_28 or bin2_SPAdes_re_assembly_contigs_fa_48 | -
Succinate-semialdehyde dehydrogenase (NADP) | H2O + Nicotinamide adenine dinucleotide phosphate + Succinic semialdehyde → 2 H+ + Nicotinamide adenine dinucleotide phosphate - reduced + Succinate | cytosol | 1.2.1.16, 1.2.1.79 | bin2_SPAdes_re_assembly_contigs_fa_28 or bin2_SPAdes_re_assembly_contigs_fa_48 | -